1316412.3 (emmamglass/Bacterial_Pathogens_GENRE_Database): Folate biosynthesis
Organism: Streptococcus sp. HSISS3
17 reactions and 13 genes.
The model file names no subsystems; reactions are grouped by the subsystem or pathway that their identifiers have in BiGG, VMH, KEGG or MetaCyc, so a group may be only a fragment of its pathway.
The model names genes by KEGG entries, such as stj:SALIVA_1588. These are probably homologs, not this organism's own genes.

1. Dihydroneopterin Aldolase, EC 4.1.2.25
   Dihydroneopterin <=> Glycolaldehyde + 6-hydroxymethyl dihydropterin  (cytosol)
   Genes: stj:SALIVA_1588

2. 2-Amino-4-hydroxy-6-hydroxymethyl-7,8-dihydropteridine:4-, EC 2.5.1.15
   6-hydroxymethyl dihydropterin + ABEE <=> H2O + Dihydropteroate  (cytosol)
   Genes: stj:SALIVA_1590

3. 7,8-dihydrofolate synthetase, EC 6.3.2.12, 6.3.2.17
   ATP + L-Glutamate + Dihydropteroate => ADP + Phosphate + H+ + Dihydrofolate  (cytosol)
   Genes: sthe:T303_08550 or ssah:HSISS4_00326

4. 2-amino-4-hydroxy-6-hydroxymethyldihydropteridine diphosphokinase, EC 2.7.6.3
   ATP + 6-hydroxymethyl dihydropterin <=> AMP + 2 H+ + 2-Amino-4-hydroxy-6-hydroxymethyl-7-8-dihydropteridinediphosphate  (cytosol)
   Genes: stc:str1540

5. (2-amino-4-hydroxy-7,8-dihydropteridin-6-yl)methyl-diphosphate:4-aminobenzoate 2-amino-4-hydroxydihydropteridine-6-methenyltransferase, EC 2.5.1.15
   ABEE + 2-Amino-4-hydroxy-6-hydroxymethyl-7-8-dihydropteridinediphosphate => Dihydropteroate + PPi  (cytosol)
   Genes: stj:SALIVA_1590

6. 7-Aminomethyl-7-Carbaguanine:Nadp+ Oxidoreductase, EC 1.7.1.13
   Base Q + 2 NADP <=> 7-Cyano-7-deazaguanine + 2 NADPH + 3 H+  (cytosol)
   Genes: lsh:CAB17_06760 or ssr:SALIVB_0884 or lcj:NCTC11976_01123

7. 7-carboxy-7-carbaguanine:ammonia ligase (ADP-forming), EC 6.3.4.20
   2-amino-4-oxo-4,7-dihydro-3H-pyrrolo[2,3-d]pyrimidine-5-carboxylate + ATP + NH3 => H2O + ADP + Phosphate + H+ + 7-Cyano-7-deazaguanine  (cytosol)
   Genes: ssr:SALIVB_0881

8. Aminodeoxychorismate Synthase, EC 2.6.1.85
   L-Glutamine + Chorismate <=> ADC + L-Glutamate  (cytosol)
   Genes: ssah:HSISS4_01106

9. Folylpolyglutamate synthase, EC 6.3.2.17
   ATP + L-Glutamate + Tetrahydrofolate <=> THF-L-glutamate + ADP + Phosphate + H+  (cytosol)
   Genes: sthe:T303_08550 or ssah:HSISS4_00326

10. Tetrahydrofolyl-[Glu](n):L-glutamate gamma-ligase (ADP-forming), EC 6.3.2.17
   ATP + L-Glutamate <=> ADP + Phosphate + THF-L-glutamate  (cytosol)
   Genes: sthe:T303_08550 or ssah:HSISS4_00326

11. Aminodeoxychorismate Lyase, EC 4.1.3.38
   ADC => Pyruvate + H+ + ABEE  (cytosol)
   Genes: ssah:HSISS4_01106

12. Gtp 8,9-Hydrolase, EC 3.5.4.16
   H2O + GTP => Formamidopyrimidine nucleoside triphosphate + H+  (cytosol)
   Genes: fva:FV113G1_34140 or ssr:SALIVB_1634

13. Formamidopyrimidine Nucleoside Triphosphate Amidohydrolase, EC 3.5.4.16
   H2O + Formamidopyrimidine nucleoside triphosphate <=> 2,5-Diaminopyrimidine nucleoside triphosphate + Formate + H+  (cytosol)
   Genes: fva:FV113G1_34140 or ssr:SALIVB_1634

14. 2,5-Diaminopyrimidine Nucleoside Triphosphate Mutase, EC 3.5.4.16
   2,5-Diaminopyrimidine nucleoside triphosphate <=> 2,5-Diamino-6-(5'-triphosphoryl-3',4'-trihydroxy-2'-oxopentyl)- amino-4-oxopyrimidine  (cytosol)
   Genes: fva:FV113G1_34140 or ssr:SALIVB_1634

15. 2-Amino-4-Hydroxy-6-(Erythro-1,2,3-Trihydroxypropyl) Dihydropteridine Triphosphate Hydrolase, EC 3.5.4.16
   2,5-Diamino-6-(5'-triphosphoryl-3',4'-trihydroxy-2'-oxopentyl)- amino-4-oxopyrimidine => H2O + 7,8-Dihydroneopterin 3'-triphosphate  (cytosol)
   Genes: fva:FV113G1_34140 or ssr:SALIVB_1634

16. 2-Amino-4-Hydroxy-6-(Erythro-1,2,3-Trihydroxypropyl) Dihydropteridine Triphosphate Lyase, EC 4.2.3.12
   7,8-Dihydroneopterin 3'-triphosphate <=> Triphosphate + 6-Pyruvoyltetrahydropterin  (cytosol)
   Genes: ssr:SALIVB_0882

17. 7,8-Dihydroneopterin 3'-Triphosphate Acetaldehyde-Lyase (6-Carboxy-5,6,7,8-Tetrahydropterin And Triphosphate-Forming), EC 4.1.2.50
   H2O + 7,8-Dihydroneopterin 3'-triphosphate <=> 2-amino-4-oxo-3,4,5,6,7,8-hexahydropteridine-6-carboxylate + H+ + Acetaldehyde + Triphosphate  (cytosol)
   Genes: ssr:SALIVB_0882

Genes: stj:SALIVA_1590, stj:SALIVA_1588, lsh:CAB17_06760, ssr:SALIVB_0884, lcj:NCTC11976_01123, stc:str1540, ssr:SALIVB_0881, sthe:T303_08550, ssah:HSISS4_00326, ssah:HSISS4_01106, ssr:SALIVB_0882, fva:FV113G1_34140, ssr:SALIVB_1634